Glyoxylate and dicarboxylate metabolism in Synechocystis sp. PCC 6803
Subsystem of iJN678_Published (opencobra/cobratoolbox), a genome-scale metabolic model of Synechocystis sp. PCC 6803. It holds 16 reactions and 20 genes.

- 4-Hydroxy-2-oxoglutarate <=> Pyruvate + Glyoxylate in the cytosol. 2-dehydro-3-deoxy-phosphogluconate aldolase (EC 4.1.2.14), encoded by sll0107.
- H+ + 2 Glyoxylate => CO2 + 2-Hydroxy-3-oxopropanoate in the cytosol. glyoxalate carboligase (EC 4.1.1.47), encoded by sll1981 and slr2088 and sll0065.
- H+ + NADH + 2-Hydroxy-3-oxopropanoate <=> NAD+ + (R)-Glycerate in the cytosol. tartronate semialdehyde reductase (EC 1.1.1.60), encoded by slr0229.
- ATP + (R)-Glycerate => ADP + H+ + 3-Phospho-D-glycerate in the cytosol. glycerate kinase (EC 2.7.1.31), encoded by slr1840.
- Glyoxylate + L-Serine <=> Glycine + Hydroxypyruvate in the cytosol. serine-glyoxilate aminotransferase (EC 2.6.1.45), encoded by sll1559.
- L-Alanine + Glyoxylate <=> Pyruvate + Glycine in the cytosol. serine-glyoxilate aminotransferase(2) (EC 2.6.1.45), encoded by sll1559.
- H+ + NADH + Hydroxypyruvate => NAD+ + (R)-Glycerate in the cytosol. hydroxypyruvate reductase (NADH) (EC 1.1.1.81), encoded by sll1908 or slr1556.
- O2 + H2O + Glyoxylate <=> H+ + Hydrogen peroxide + Oxalate in the cytosol. glyoxylate dehydrogenase (EC 1.2.3.5), encoded by sll1556.
- H+ + Oxalate => CO2 + Formate in the cytosol. oxalate decarboxylase (EC 4.1.1.2), encoded by sll1358.
- 2 Ferricytochrome c6 [periplasm] + Formate [cytosol] => H+ [cytosol] + CO2 [cytosol] + 2 Ferrocytochrome c6 [periplasm]. Formate Dehydrogenase (ferrocytochrome c6) (periplasm) (EC 1.2.2.1), encoded by sll1359.
- NADP+ + 5,10-Methylenetetrahydrofolate => NADPH + 5,10-Methenyltetrahydrofolate in the cytosol. methylenetetrahydrofolate dehydrogenase (NADP) (EC 1.5.1.5), encoded by sll0753.
- H2O + 5,10-Methenyltetrahydrofolate <=> H+ + 10-Formyltetrahydrofolate in the cytosol. methenyltetrahydrofolate cyclohydrolase (EC 3.5.4.9), encoded by sll0753.
- H2O + 10-Formyltetrahydrofolate => H+ + 5,6,7,8-Tetrahydrofolate + Formate in the cytosol. formyltetrahydrofolate deformylase (EC 3.5.1.10), encoded by sll0070.
- H2O + 2-Phosphoglycolate => Phosphate + Glycolate in the cytosol. Phosphoglycolate phosphatase (EC 3.1.3.18), encoded by (sll1349) or (slr0458).
- O2 + Glycolate => Hydrogen peroxide + Glyoxylate in the cytosol. Glycolate oxidase (EC 1.1.3.15), encoded by (sll0404 or Slr0806) and sll1189 and sll1831.
- NAD+ + Glycolate => H+ + NADH + Glyoxylate in the cytosol. Glycolate oxidase (nadh) (EC 1.1.99.14), encoded by (sll0404 or Slr0806) and sll1189 and sll1831.

Genes: sll0107, sll0070, sll1981, slr2088, sll0065, slr1840, sll0404, Slr0806, sll1189, sll1831, sll1908, slr1556, sll0753, sll1349, slr0458, sll1559, slr0229, sll1556, sll1358, sll1359